Pathway: Metabolic pathways - Enhydra lutris kenyoni (northern sea otter) (part 9 of 14)
KEGG pathway elk01100
Organism: Enhydra lutris kenyoni (northern sea otter) (Eukaryotes > Animals > Mammals > Carnivora)
Genes are placed on KEGG's reference pathway by orthology. The organism may not use every step.

Further reactions:
  dADP <=> dAMP. ATP + dAMP <=> ADP + dADP (R01547, EC 2.7.4.3). Catalysed by adenylate kinase: 111143296, 111143409, 111143432, 111146144, 111146225, 111148653, 111161645; adenylate kinase: 111155220; adenylate/nucleoside-diphosphate kinase: 111158237.
  dAMP <=> Deoxyadenosine. dAMP + H2O <=> Deoxyadenosine + Orthophosphate (R02088, EC 3.1.3.5, 3.1.3.89). Catalysed by 5'-nucleotidase: 111139273, 111143569, 111144716, 111154161, 111160332; 5'-deoxynucleotidase: HDDC2; 5'-nucleotidase: 111147462.
  Deoxyadenosine <=> Deoxyinosine. Deoxyadenosine + H2O <=> Deoxyinosine + Ammonia (R02556, EC 3.5.4.4). Catalysed by adenosine deaminase: 111141392; adenosine deaminase CECR1: 111159759.
  Deoxyadenosine <=> Adenine. Deoxyadenosine + Orthophosphate <=> Adenine + 2-Deoxy-D-ribose 1-phosphate (R02557, EC 2.4.2.1). Catalysed by purine-nucleoside phosphorylase: PNP.
  dAMP <=> Deoxyadenosine. ATP + Deoxyadenosine <=> ADP + dAMP (R02089, EC 2.7.1.76). Catalysed by deoxycitidine/deoxyadenosine/deoxyguanosine kinase: 111149150.
  Sulfite <=> Sulfate. Sulfite + Oxygen + H2O <=> Sulfate + Hydrogen peroxide (R00533, EC 1.8.3.1). Catalysed by sulfite oxidase: 111160228.
  Hydrogen sulfide <=> S-Sulfanylglutathione. Hydrogen sulfide + Glutathione + Quinone <=> S-Sulfanylglutathione + Hydroquinone (R11929, EC 1.8.5.8). Catalysed by eukaryotic sulfide quinone oxidoreductase: 111161095.
  S-Sulfanylglutathione <=> Sulfite. S-Sulfanylglutathione + Oxygen + H2O <=> Glutathione + Sulfite (R08678, EC 1.13.11.18). Catalysed by sulfur dioxygenase: ETHE1 (111139525).
  Cob(I)yrinate a,c diamide <=> Adenosyl cobyrinate a,c diamide. Cob(I)yrinate a,c diamide + ATP <=> Adenosyl cobyrinate a,c diamide + Triphosphate (R05220, EC 2.5.1.17). Catalysed by cob(I)alamin adenosyltransferase: MMAB.
  1-(5'-Phosphoribosyl)-5-amino-4-imidazolecarboxamide <=> 5-Amino-4-imidazolecarboxyamide. 1-(5'-Phosphoribosyl)-5-amino-4-imidazolecarboxamide + Diphosphate <=> 5-Amino-4-imidazolecarboxyamide + 5-Phospho-alpha-D-ribose 1-diphosphate (R04378, EC 2.4.2.7). Catalysed by adenine phosphoribosyltransferase: 111152805.
  Hypoxanthine <=> Deoxyinosine. Deoxyinosine + Orthophosphate <=> Hypoxanthine + 2-Deoxy-D-ribose 1-phosphate (R02748, EC 2.4.2.1). Catalysed by purine-nucleoside phosphorylase: PNP.
  IMP <=> Hypoxanthine. IMP + Diphosphate <=> Hypoxanthine + 5-Phospho-alpha-D-ribose 1-diphosphate (R01132, EC 2.4.2.8). Catalysed by hypoxanthine phosphoribosyltransferase: 111162128.
  IMP <=> GMP. IMP + Ammonia + NADP+ <=> GMP + NADPH + H+ (R01134, EC 1.7.1.7). Catalysed by GMP reductase: 111140465, 111156646.
  Dimethylallyl diphosphate <=> tRNA containing 6-isopentenyladenosine. Dimethylallyl diphosphate + tRNA adenine <=> Diphosphate + tRNA containing 6-isopentenyladenosine (R01122, EC 2.5.1.75). Catalysed by tRNA dimethylallyltransferase: 111143466.
  3-Methyl-2-oxobutanoic acid <=> [Dihydrolipoyllysine-residue (2-methylpropanoyl)transferase] S-(2-methylpropanoyl)dihydrolipoyllysine. 3-Methyl-2-oxobutanoic acid + Enzyme N6-(lipoyl)lysine <=> [Dihydrolipoyllysine-residue (2-methylpropanoyl)transferase] S-(2-methylpropanoyl)dihydrolipoyllysine + CO2 (R01701, EC 1.2.4.4). Catalysed by 2-oxoisovalerate dehydrogenase E1 component subunit alpha: BCKDHA; 2-oxoisovalerate dehydrogenase E1 component subunit beta: 111147848.
  2-Oxobutanoate <=> 2-(alpha-Hydroxypropyl)thiamine diphosphate. 2-Oxobutanoate + Thiamin diphosphate <=> 2-(alpha-Hydroxypropyl)thiamine diphosphate + CO2 (R10996, EC 1.2.4.4). Catalysed by 2-oxoisovalerate dehydrogenase E1 component subunit alpha: BCKDHA; 2-oxoisovalerate dehydrogenase E1 component subunit beta: 111147848.
  2-(alpha-Hydroxypropyl)thiamine diphosphate <=> Enzyme N6-(S-propyldihydrolipoyl)lysine. 2-(alpha-Hydroxypropyl)thiamine diphosphate + Enzyme N6-(lipoyl)lysine <=> Enzyme N6-(S-propyldihydrolipoyl)lysine + Thiamin diphosphate (R10997, EC 1.2.4.4). Catalysed by 2-oxoisovalerate dehydrogenase E1 component subunit alpha: BCKDHA; 2-oxoisovalerate dehydrogenase E1 component subunit beta: 111147848.
  (S)-3-Methyl-2-oxopentanoic acid <=> [Dihydrolipoyllysine-residue (2-methylpropanoyl)transferase] S-(2-methylbutanoyl)dihydrolipoyllysine. (S)-3-Methyl-2-oxopentanoic acid + Enzyme N6-(lipoyl)lysine <=> [Dihydrolipoyllysine-residue (2-methylpropanoyl)transferase] S-(2-methylbutanoyl)dihydrolipoyllysine + CO2 (R04225, EC 1.2.4.4). Catalysed by 2-oxoisovalerate dehydrogenase E1 component subunit alpha: BCKDHA; 2-oxoisovalerate dehydrogenase E1 component subunit beta: 111147848.
  (S)-2-Methylbutanoyl-CoA <=> [Dihydrolipoyllysine-residue (2-methylpropanoyl)transferase] S-(2-methylbutanoyl)dihydrolipoyllysine. (S)-2-Methylbutanoyl-CoA + Enzyme N6-(dihydrolipoyl)lysine <=> CoA + [Dihydrolipoyllysine-residue (2-methylpropanoyl)transferase] S-(2-methylbutanoyl)dihydrolipoyllysine (R03174, EC 2.3.1.168). Catalysed by 2-oxoisovalerate dehydrogenase E2 component (dihydrolipoyl transacylase): 111143074.
  D-Fructose <=> D-Fructose 6-phosphate. ATP + D-Fructose <=> ADP + D-Fructose 6-phosphate (R00760, EC 2.7.1.1). Catalysed by hexokinase: 111141246, 111144796, 111145071, 111148021.
  D-Fructose <=> D-Fructose 1-phosphate. ATP + D-Fructose <=> ADP + D-Fructose 1-phosphate (R00866, EC 2.7.1.3). Catalysed by ketohexokinase: 111158431.
  D-Fructose 1-phosphate <=> Glycerone phosphate. D-Fructose 1-phosphate <=> Glycerone phosphate + D-Glyceraldehyde (R02568, EC 4.1.2.13). Catalysed by fructose-bisphosphate aldolase, class I: 111145727, 111151458, 111162175.
  alpha-D-Glucose <=> beta-D-Glucose (R01602, EC 5.1.3.3). Catalysed by aldose 1-epimerase: GALM.
  beta-D-Glucose <=> beta-D-Glucose 6-phosphate. ATP + beta-D-Glucose <=> ADP + beta-D-Glucose 6-phosphate (R01600, EC 2.7.1.1, 2.7.1.2). Catalysed by hexokinase: 111141246, 111144796, 111145071, 111148021; glucokinase: 111157017, 111157022.
  beta-D-Glucose <=> beta-D-Glucose 6-phosphate. beta-D-Glucose + ADP <=> beta-D-Glucose 6-phosphate + AMP (R09086, EC 2.7.1.147). Catalysed by ADP-dependent glucokinase: 111153171.
  alpha-D-Glucose <=> Dextrin. Dextrin + H2O <=> D-Glucose + Dextrin (R01791, EC 3.2.1.10, 3.2.1.3). Catalysed by sucrase-isomaltase: 111149399; maltase-glucoamylase: MGAM (111151996), MGAM2 (111152008).
  alpha-D-Glucose 6-phosphate <=> alpha-D-Glucose. alpha-D-Glucose 6-phosphate + H2O <=> alpha-D-Glucose + Orthophosphate (R01788, EC 3.1.3.9). Catalysed by glucose-6-phosphatase: 111145783, G6PC1 (111151665), 111158028.
  (Man)1 (Ser/Thr)1 <=> (GlcNAc)1 (Man)1 (Ser/Thr)1. UDP-N-acetyl-D-glucosamine + G13027 <=> UDP + G13026 (R07619, EC 2.4.1.-). Catalysed by beta-1,2-N-acetylglucosaminyltransferase: 111143289.
  (GlcNAc)1 (Man)1 (Ser/Thr)1 <=> (GlcNAc)2 (Man)1 (Ser/Thr)1. UDP-N-acetyl-D-glucosamine + G13026 <=> UDP + G13028 (R07621, EC 2.4.1.-). Catalysed by mannosyl alpha-1,6-glycoprotein beta-1,6-N-acetyl-glucosaminyltransferase, isozyme B: MGAT5B.
  CTP <=> CMP. CTP + H2O <=> CMP + Diphosphate (R00515, EC 3.6.1.9, 3.6.1.-). Catalysed by ectonucleotide pyrophosphatase/phosphodiesterase family member 1/3: 111147510, 111147804; putative bifunctional nucleoside triphosphate pyrophosphatase / methyltransferase: 111157121.
  CMP <=> Cytidine. CMP + H2O <=> Cytidine + Orthophosphate (R00511, EC 3.1.3.5, 3.1.3.91). Catalysed by 5'-nucleotidase: 111139273, 111143569, 111144716, 111154161, 111160332; 5'-nucleotidase: 111147462; 7-methylguanosine nucleotidase: 111147447, 111151601.
  Cytidine <=> Uridine. Cytidine + H2O <=> Uridine + Ammonia (R01878, EC 3.5.4.5). Catalysed by cytidine deaminase: 111154903; cytidine deaminase: CDADC1 (111147106).
  Malonate <=> Malonyl-CoA. ATP + Malonate + CoA <=> AMP + Diphosphate + Malonyl-CoA (R12300, EC 6.2.1.76, 6.2.1.-). Catalysed by malonyl-CoA/methylmalonyl-CoA synthetase: 111152858.
  CMP <=> Cytidine. ATP + Cytidine <=> ADP + CMP (R00513, EC 2.7.1.48). Catalysed by uridine kinase: 111141436, 111145573, 111151023.
  CMP <=> Cytidine. UTP + Cytidine <=> UDP + CMP (R00516). Catalysed by uridine kinase: 111141436, 111145573, 111151023.
  CMP <=> Cytidine. GTP + Cytidine <=> GDP + CMP (R00517, EC 2.7.1.48). Catalysed by uridine kinase: 111141436, 111145573, 111151023.
  CMP <=> Cytidine. dATP + Cytidine <=> dADP + CMP (R01548). Catalysed by uridine kinase: 111141436, 111145573, 111151023.
  CMP <=> Cytidine. dGTP + Cytidine <=> dGDP + CMP (R02091). Catalysed by uridine kinase: 111141436, 111145573, 111151023.
  CMP <=> Cytidine. dCTP + Cytidine <=> dCDP + CMP (R02371). Catalysed by uridine kinase: 111141436, 111145573, 111151023.
  CMP <=> Cytidine. dUTP + Cytidine <=> dUDP + CMP (R02372). Catalysed by uridine kinase: 111141436, 111145573, 111151023.
  CTP <=> CDP. CTP + H2O <=> CDP + Orthophosphate (R00569, EC 3.6.1.5). Catalysed by apyrase: 111145332, 111146334, 111159131.
  CDP <=> CMP. ATP + CMP <=> ADP + CDP (R00512, EC 2.7.4.14). Catalysed by UMP-CMP kinase: 111143056; UMP-CMP kinase 2, mitochondrial: 111154136.
  CDP <=> CMP. CDP + H2O <=> CMP + Orthophosphate (R00514, EC 3.6.1.5). Catalysed by apyrase: 111145332, 111146334, 111159131.
  dCTP <=> dCMP. dCTP + H2O <=> dCMP + Diphosphate (R01668, EC 3.6.1.12). Catalysed by dCTP diphosphatase: 111162272.
  UTP <=> UDP. UTP + H2O <=> UDP + Orthophosphate (R00159, EC 3.6.1.5). Catalysed by apyrase: 111145332, 111146334, 111159131.
  dUDP <=> dUMP. ATP + dUMP <=> ADP + dUDP (R02098, EC 2.7.4.9). Catalysed by dTMP kinase: 111143664.
  dUMP <=> dCMP. dCMP + H2O <=> dUMP + Ammonia (R01663, EC 3.5.4.12). Catalysed by dCMP deaminase: 111144634.
  L-Lysine + Biotin <=> Biocytin. Biocytin + H2O <=> Biotin + L-Lysine (R01077, EC 3.5.1.12). Catalysed by biotinidase: 111155099.
  D-Proline <=> 1-Pyrroline-2-carboxylate. D-Proline + Oxygen <=> 1-Pyrroline-2-carboxylate + Hydrogen peroxide (R02894, EC 1.4.3.3). Catalysed by D-amino-acid oxidase: 111156521.
  Cadaverine <=> 5-Aminopentanal. Cadaverine + H2O + Oxygen <=> 5-Aminopentanal + Ammonia + Hydrogen peroxide (R06740, EC 1.4.3.21). Catalysed by primary-amine oxidase: AOC2 (111151322), AOC3 (111151363), 111151490.
  (S)-2,3,4,5-Tetrahydropyridine-2-carboxylate <=> L-Pipecolate. L-Pipecolate + Oxygen <=> (S)-2,3,4,5-Tetrahydropyridine-2-carboxylate + Hydrogen peroxide (R02204, EC 1.5.3.7). Catalysed by sarcosine oxidase / L-pipecolate oxidase: 111151659.
  L-Serine <=> D-Serine (R00589, EC 5.1.1.18). Catalysed by serine racemase: 111151250.
  L-Serine <=> Dehydroalanine. L-Serine <=> Dehydroalanine + H2O (R00590, EC 4.3.1.17). Catalysed by L-serine/L-threonine ammonia-lyase: 111156494, 111156524.
  L-Serine <=> L-Cysteine. L-Serine + Hydrogen sulfide <=> L-Cysteine + H2O (R00891, EC 4.2.1.22). Catalysed by cystathionine beta-synthase: CBS.
  L-Serine <=> 5,10-Methylenetetrahydromethanopterin. L-Serine + 5,6,7,8-Tetrahydromethanopterin <=> 5,10-Methylenetetrahydromethanopterin + Glycine + H2O (R09099, EC 2.1.2.1). Catalysed by glycine hydroxymethyltransferase: 111139266, 111160147.
  Chitin <=> N-Acetyl-D-glucosamine. Chitin + H2O <=> N-Acetyl-D-glucosamine + Chitin (R01206, EC 3.2.1.14). Catalysed by chitinase: CHIA (111142947), 111151122.
  N-Acetyl-D-glucosamine <=> N-Acetyl-D-mannosamine (R01207, EC 5.1.3.8). Catalysed by N-acylglucosamine 2-epimerase: RENBP (111139195).
  Chitin <=> Chitobiose. Chitin + H2O <=> Chitobiose + Chitin (R02334, EC 3.2.1.14). Catalysed by chitinase: CHIA, 111151122.
  Chitobiose <=> N-Acetyl-D-glucosamine. Chitobiose + H2O <=> 2 N-Acetyl-D-glucosamine (R00022, EC 3.2.1.52). Catalysed by hexosaminidase: 111148238, 111153259.
  Uroporphyrinogen I <=> Coproporphyrinogen I. Uroporphyrinogen I <=> Coproporphyrinogen I + 4 CO2 (R04972, EC 4.1.1.37). Catalysed by uroporphyrinogen decarboxylase: 111143003.
  Heme <=> Biliverdin. Heme + 3 [Reduced NADPH---hemoprotein reductase] + 3 Oxygen <=> Biliverdin + CO + Fe2+ + 3 [Oxidized NADPH---hemoprotein reductase] + 3 H2O (R00311, EC 1.14.14.18). Catalysed by heme oxygenase 1: 111157602; heme oxygenase 2: 111156155.
  Heme <=> Cytochrome c. Cytochrome c <=> Apocytochrome c + Heme (R02480, EC 4.4.1.17). Catalysed by cytochrome c heme-lyase: 111157120.
  Heme <=> Heme O. Heme + H2O + trans,trans-Farnesyl diphosphate <=> Heme O + Diphosphate (R07411, EC 2.5.1.141). Catalysed by heme o synthase: 111158828.
  Heme O <=> Heme A. Heme O + H2O + 2 Acceptor <=> Heme A + 2 Reduced acceptor (R07412, EC 1.17.99.9). Catalysed by heme a synthase: COX15 (111145363).
  L-Proline <=> Hydroxyproline. L-Proline + 2-Oxoglutarate + Oxygen <=> Hydroxyproline + Succinate + CO2 (R01252, EC 1.14.11.2). Catalysed by prolyl 4-hydroxylase: 111141223, 111145255, 111159455.
  Hydroxyproline <=> L-1-Pyrroline-3-hydroxy-5-carboxylate. Hydroxyproline + NAD+ <=> L-1-Pyrroline-3-hydroxy-5-carboxylate + NADH + H+ (R03291, EC 1.5.1.2). Catalysed by pyrroline-5-carboxylate reductase: 111146747, 111150749, 111160377.
  Hydroxyproline <=> L-1-Pyrroline-3-hydroxy-5-carboxylate. Hydroxyproline + NADP+ <=> L-1-Pyrroline-3-hydroxy-5-carboxylate + NADPH + H+ (R03293, EC 1.5.1.2). Catalysed by pyrroline-5-carboxylate reductase: 111146747, 111150749, 111160377.
  Hydroxyproline <=> L-1-Pyrroline-3-hydroxy-5-carboxylate. Hydroxyproline + Quinone <=> L-1-Pyrroline-3-hydroxy-5-carboxylate + Hydroquinone (R03295, EC 1.5.5.3). Catalysed by hydroxyproline dehydrogenase: 111161589.
  alpha-D-Ribose 1-phosphate <=> D-Ribose 5-phosphate (R01057, EC 5.4.2.2, 5.4.2.7). Catalysed by phosphoglucomutase: 111143383; phosphoglucomutase / phosphopentomutase: PGM2.
  UMP <=> UTP. UTP + H2O <=> UMP + Diphosphate (R00662, EC 3.6.1.9, 3.6.1.-). Catalysed by ectonucleotide pyrophosphatase/phosphodiesterase family member 1/3: 111147510, 111147804; putative bifunctional nucleoside triphosphate pyrophosphatase / methyltransferase: 111157121.
  UMP <=> Uridine. UMP + H2O <=> Uridine + Orthophosphate (R00963, EC 3.1.3.5). Catalysed by 5'-nucleotidase: 111139273, 111143569, 111144716, 111154161, 111160332; 5'-nucleotidase: 111147462.
  UMP <=> Uridine. UTP + Uridine <=> UDP + UMP (R00967). Catalysed by uridine kinase: 111141436, 111145573, 111151023.
  UMP <=> Uridine. GTP + Uridine <=> GDP + UMP (R00968, EC 2.7.1.48). Catalysed by uridine kinase: 111141436, 111145573, 111151023.
  UMP <=> Uridine. ITP + Uridine <=> IDP + UMP (R00970). Catalysed by uridine kinase: 111141436, 111145573, 111151023.
  UMP <=> Uridine. dGTP + Uridine <=> dGDP + UMP (R01880). Catalysed by uridine kinase: 111141436, 111145573, 111151023.
  UMP <=> Uridine. dTTP + Uridine <=> dTDP + UMP (R02097). Catalysed by uridine kinase: 111141436, 111145573, 111151023.
  UMP <=> Uridine. dCTP + Uridine <=> dCDP + UMP (R02327). Catalysed by uridine kinase: 111141436, 111145573, 111151023.
  UMP <=> Uridine. dUTP + Uridine <=> dUDP + UMP (R02332). Catalysed by uridine kinase: 111141436, 111145573, 111151023.
  Riboflavin <=> FMN. FMN + H2O <=> Riboflavin + Orthophosphate (R00548, EC 3.1.3.2). Catalysed by tartrate-resistant acid phosphatase type 5: 111162467; low molecular weight phosphotyrosine protein phosphatase: 111154079; lysosomal acid phosphatase: ACP2 (111150114).
  FAD <=> FMN. FAD + H2O <=> AMP + FMN (R00160, EC 3.6.1.9). Catalysed by ectonucleotide pyrophosphatase/phosphodiesterase family member 1/3: 111147510, 111147804.
  Thiamin diphosphate <=> Thiamin monophosphate. Thiamin diphosphate + H2O <=> Thiamin monophosphate + Orthophosphate (R00615, EC 3.6.1.15). Catalysed by nucleoside-triphosphatase: 111160507.
  Thiamin diphosphate <=> Thiamin triphosphate. Thiamin triphosphate + H2O <=> Thiamin diphosphate + Orthophosphate (R00618, EC 3.6.1.28). Catalysed by thiamine-triphosphatase: 111160872.
  Thiamin diphosphate <=> Thiamin triphosphate. Thiamin diphosphate + ADP <=> Thiamin triphosphate + AMP (R11319, EC 2.7.4.3). Catalysed by adenylate kinase: 111143296, 111143409, 111143432, 111146144, 111146225, 111148653, 111161645.
  1-Phosphatidyl-D-myo-inositol <=> Inositol 1-phosphate. 1-Phosphatidyl-D-myo-inositol + H2O <=> Inositol 1-phosphate + 1,2-Diacyl-sn-glycerol (R03332, EC 3.1.4.11). Catalysed by phosphatidylinositol phospholipase C, gamma-1: 111141423; phosphatidylinositol phospholipase C, delta: 111144832, 111158119, 111159053; phosphatidylinositol phospholipase C, beta: 111141432, 111141620, 111150005, 111162302; phosphatidylinositol phospholipase C, gamma-2: 111152978; phosphatidylinositol phospholipase C, epsilon: 111144941; phosphatidylinositol phospholipase C, zeta: 111142271; phosphatidylinositol phospholipase C, eta: 111149968, 111154783.
  Inositol 1-phosphate <=> myo-Inositol. Inositol 1-phosphate + H2O <=> myo-Inositol + Orthophosphate (R01185, EC 3.1.3.25). Catalysed by myo-inositol-1(or 4)-monophosphatase: 111142598, 111156796.
  myo-Inositol + CDP-diacylglycerol <=> 1-Phosphatidyl-D-myo-inositol. CDP-diacylglycerol + myo-Inositol <=> CMP + 1-Phosphatidyl-D-myo-inositol (R01802, EC 2.7.8.11). Catalysed by CDP-diacylglycerol--inositol 3-phosphatidyltransferase: 111162251.
  1-Phosphatidyl-D-myo-inositol <=> 1-Phosphatidyl-1D-myo-inositol 3-phosphate. ATP + 1-Phosphatidyl-D-myo-inositol <=> ADP + 1-Phosphatidyl-1D-myo-inositol 3-phosphate (R03362, EC 2.7.1.137, 2.7.1.154). Catalysed by phosphatidylinositol 3-kinase: 111142649; phosphatidylinositol-4-phosphate 3-kinase: PIK3C2G (111142170), 111149457, 111151087.
  1-Phosphatidyl-D-myo-inositol <=> 1-Phosphatidyl-1D-myo-inositol 3-phosphate. 1-Phosphatidyl-1D-myo-inositol 3-phosphate + H2O <=> 1-Phosphatidyl-D-myo-inositol + Orthophosphate (R03363, EC 3.1.3.64, 3.1.3.67). Catalysed by myotubularin: 111139182; phosphatidylinositol-3,4,5-trisphosphate 3-phosphatase and dual-specificity protein phosphatase PTEN: 111144778.
  1-Phosphatidyl-D-myo-inositol <=> 1-Phosphatidyl-1D-myo-inositol 4-phosphate. 1-Phosphatidyl-1D-myo-inositol 4-phosphate + H2O <=> 1-Phosphatidyl-D-myo-inositol + Orthophosphate (R11680, EC 3.1.3.-). Catalysed by phosphatidylinositol 4-phosphatase: SACM1L (111143885); phosphatidylinositol 4-phosphatase: INPP5F (111144865).
  1-Phosphatidyl-1D-myo-inositol 4-phosphate <=> 1-Phosphatidyl-D-myo-inositol 4,5-bisphosphate. 1-Phosphatidyl-D-myo-inositol 4,5-bisphosphate + H2O <=> 1-Phosphatidyl-1D-myo-inositol 4-phosphate + Orthophosphate (R04404, EC 3.1.3.36). Catalysed by inositol polyphosphate 5-phosphatase INPP5B/F: 111143240, OCRL (111157291); inositol polyphosphate 5-phosphatase INPP5E: 111145744; synaptojanin: SYNJ1 (111155704), SYNJ2 (111158732).
  1-Phosphatidyl-1D-myo-inositol 4-phosphate <=> 1-Phosphatidyl-1D-myo-inositol 3,4-bisphosphate. ATP + 1-Phosphatidyl-1D-myo-inositol 4-phosphate <=> ADP + 1-Phosphatidyl-1D-myo-inositol 3,4-bisphosphate (R05795, EC 2.7.1.154). Catalysed by phosphatidylinositol-4-phosphate 3-kinase: PIK3C2G, 111149457, 111151087.
  1-Phosphatidyl-1D-myo-inositol 3,4-bisphosphate <=> 1-Phosphatidyl-1D-myo-inositol 3-phosphate. 1-Phosphatidyl-1D-myo-inositol 3,4-bisphosphate + H2O <=> 1-Phosphatidyl-1D-myo-inositol 3-phosphate + Orthophosphate (R07299, EC 3.1.3.66). Catalysed by inositol polyphosphate-4-phosphatase: 111149029, 111155844.
  (GlcN)1 (Ino-P)1 <=> 6-(alpha-D-glucosaminyl)-1D-myo-inositol. G00144 + H2O <=> 6-(alpha-D-glucosaminyl)-1D-myo-inositol + Phosphatidate (R06623, EC 3.1.4.50). Catalysed by glycosylphosphatidylinositol phospholipase D: 111138612.
  (GlcN)1 (Ino(acyl)-P)1 (Man)3 (EtN)1 (P)1 <=> (GlcN)1 (Ino(acyl)-P)1 (Man)4 (EtN)1 (P)1. Dolichyl phosphate D-mannose + G00149 <=> Dolichyl phosphate + G00140 (R07129, EC 2.4.1.-). Catalysed by GPI mannosyltransferase 4: PIGZ (111155092).
  (GlcN)1 (Ino(acyl)-P)1 (Man)4 (EtN)1 (P)1 <=> (GlcN)1 (Ino(acyl)-P)1 (Man)4 (EtN)2 (P)2. Phosphatidylethanolamine + G00140 <=> 1,2-Diacyl-sn-glycerol + G00141 (R05923, EC 2.7.-.-). Catalysed by GPI ethanolamine phosphate transferase 2/3 subunit F: PIGF; GPI ethanolamine phosphate transferase 3 subunit O: PIGO.
  (GlcN)1 (Ino(acyl)-P)1 (Man)4 (EtN)2 (P)2 <=> (GlcN)1 (Ino(acyl)-P)1 (Man)4 (EtN)3 (P)3. Phosphatidylethanolamine + G00141 <=> 1,2-Diacyl-sn-glycerol + G00151 (R05924, EC 2.7.-.-). Catalysed by GPI ethanolamine phosphate transferase 2/3 subunit F: PIGF; ethanolamine phosphate transferase 2 subunit G: PIGG.
  Menaquinone <=> Menaquinol. Menaquinone + H+ + NADH <=> Menaquinol + NAD+ (R02964, EC 1.6.5.2). Catalysed by NAD(P)H dehydrogenase (quinone): 111152948.
  2-Polyprenyl-6-methoxyphenol <=> 2-Polyprenyl-6-methoxy-1,4-benzoquinone. 2-Polyprenyl-6-methoxyphenol + Oxygen <=> 2-Polyprenyl-6-methoxy-1,4-benzoquinone + H2O (R08773, EC 1.14.13.-). Catalysed by 4-hydroxy-3-polyprenylbenzoate 5-hydroxylase / 2-methoxy-6-polyprenylphenol 4-hydroxylase: 111148677.
  2-Polyprenyl-6-methoxy-1,4-benzoquinone <=> 2-Polyprenyl-3-methyl-6-methoxy-1,4-benzoquinone. 2-Polyprenyl-6-methoxy-1,4-benzoquinone + S-Adenosyl-L-methionine <=> 2-Polyprenyl-3-methyl-6-methoxy-1,4-benzoquinone + S-Adenosyl-L-homocysteine (R08774). Catalysed by 2-methoxy-6-polyprenyl-1,4-benzoquinol methylase: 111156431.
  2-Polyprenyl-3-methyl-6-methoxy-1,4-benzoquinone <=> 2-Polyprenyl-3-methyl-5-hydroxy-6-methoxy-1,4-benzoquinone. 2-Polyprenyl-3-methyl-6-methoxy-1,4-benzoquinone + Reduced acceptor + Oxygen <=> 2-Polyprenyl-3-methyl-5-hydroxy-6-methoxy-1,4-benzoquinone + Acceptor + H2O (R08775, EC 1.14.13.-). Catalysed by 3-demethoxyubiquinol 3-hydroxylase: COQ7.
  UDP-glucose <=> D-Glucose 1-phosphate. UDP-glucose + H2O <=> UMP + D-Glucose 1-phosphate (R00287, EC 3.6.1.9). Catalysed by ectonucleotide pyrophosphatase/phosphodiesterase family member 1/3: 111147510, 111147804.
  Sucrose <=> D-Glucose + D-Fructose. Sucrose + H2O <=> D-Fructose + D-Glucose (R00801, EC 3.2.1.10, 3.2.1.20, 3.2.1.48). Catalysed by sucrase-isomaltase: 111149399; maltase-glucoamylase: MGAM, MGAM2; lysosomal alpha-glucosidase: GAA (111160434); neutral alpha-glucosidase C: 111138887.
  D-Glucose 1-phosphate <=> alpha-D-Glucose 1,6-bisphosphate. 3-Phospho-D-glyceroyl phosphate + D-Glucose 1-phosphate <=> 3-Phospho-D-glycerate + alpha-D-Glucose 1,6-bisphosphate (R01660, EC 2.7.1.106). Catalysed by glucose-1,6-bisphosphate synthase: 111159470.
  alpha,alpha-Trehalose <=> D-Glucose. alpha,alpha-Trehalose + H2O <=> 2 D-Glucose (R00010, EC 3.2.1.28). Catalysed by alpha,alpha-trehalase: 111154008.
  Cellobiose <=> D-Glucose. Cellobiose + H2O <=> 2 D-Glucose (R00306, EC 3.2.1.21). Catalysed by beta-glucosidase: 111149295.
  Cellodextrin <=> Cellobiose. Cellodextrin + (n-2) H2O <=> (n-2) D-Glucose + Cellobiose (R02887, EC 3.2.1.21). Catalysed by beta-glucosidase: 111149295.
  beta-D-Glucoside <=> D-Glucose. beta-D-Glucoside + H2O <=> D-Glucose + ROH (R03527, EC 3.2.1.21). Catalysed by beta-glucosidase: 111149295.
  UDP-glucuronate <=> D-Glucuronate. UDP-glucuronate + H2O <=> UDP + D-Glucuronate (R08615, EC 2.4.1.17). Catalysed by glucuronosyltransferase: 111148968, 111148985, 111149084, 111160562.
  D-Glucuronolactone <=> D-Glucarate. D-Glucuronolactone + NAD+ + 2 H2O <=> D-Glucarate + NADH + H+ (R02957, EC 1.2.1.3). Catalysed by aldehyde dehydrogenase (NAD+): 111139236, ALDH1B1, ALDH2, 111160627; aldehyde dehydrogenase family 9 member A1: 111151106; aldehyde dehydrogenase family 7 member A1: 111148305.
  L-Arabitol <=> L-Arabinose. L-Arabitol + NAD+ <=> L-Arabinose + NADH + H+ (R01758, EC 1.1.1.21). Catalysed by aldehyde reductase: 111152013.
  L-Arabitol <=> L-Arabinose. L-Arabitol + NADP+ <=> L-Arabinose + NADPH + H+ (R01759, EC 1.1.1.21). Catalysed by aldehyde reductase: 111152013.
  (GlcNAc)3 (Man)3 (Asn)1 <=> (GlcNAc)3 (LFuc)1 (Man)3 (Asn)1. GDP-L-fucose + G00014 <=> GDP + G10770 (R09319, EC 2.4.1.68). Catalysed by glycoprotein 6-alpha-L-fucosyltransferase: 111159793.
  (Gal)1 (GlcNAc)3 (LFuc)1 (Man)3 (Asn)1 <=> (Gal)1 (GlcNAc)2 (LFuc)1 (Man)3 (Asn)1. G13057 + H2O <=> N-Acetyl-D-glucosamine + G13058 (R09323, EC 3.2.1.52). Catalysed by hexosaminidase: HEXD (111160351).
  Indole-3-acetaldehyde <=> Indole-3-acetate. Indole-3-acetaldehyde + NAD+ + H2O <=> Indole-3-acetate + NADH + H+ (R02678, EC 1.2.1.3). Catalysed by aldehyde dehydrogenase (NAD+): 111139236, ALDH1B1, ALDH2, 111160627; aldehyde dehydrogenase family 9 member A1: 111151106; aldehyde dehydrogenase family 7 member A1: 111148305.
  L-Tryptophan <=> Indolepyruvate. L-Tryptophan + H2O + Oxygen <=> Indolepyruvate + Ammonia + Hydrogen peroxide (R00677, EC 1.4.3.2). Catalysed by L-amino-acid oxidase: 111142798, 111160542.
  3,4-Dihydroxyphenylacetaldehyde <=> 3,4-Dihydroxyphenylacetate. 3,4-Dihydroxyphenylacetaldehyde + NAD+ + H2O <=> 3,4-Dihydroxyphenylacetate + NADH + H+ (R03300, EC 1.2.1.5). Catalysed by aldehyde dehydrogenase (NAD(P)+): ALDH3A1, 111149679, 111150009.
  3,4-Dihydroxyphenylacetaldehyde <=> 3,4-Dihydroxyphenylacetate. 3,4-Dihydroxyphenylacetaldehyde + NADP+ + H2O <=> 3,4-Dihydroxyphenylacetate + NADPH + H+ (R03302, EC 1.2.1.5). Catalysed by aldehyde dehydrogenase (NAD(P)+): ALDH3A1, 111149679, 111150009.
  L-Formylkynurenine <=> Formylanthranilate. L-Formylkynurenine + H2O <=> Formylanthranilate + L-Alanine (R03936, EC 3.7.1.3). Catalysed by kynureninase: 111142104.
  Formylanthranilate <=> Anthranilate. Formylanthranilate + H2O <=> Formate + Anthranilate (R00988, EC 3.5.1.9). Catalysed by arylformamidase: 111160374.
  Anthranilate <=> L-Kynurenine. L-Kynurenine + H2O <=> Anthranilate + L-Alanine (R00987, EC 3.7.1.3). Catalysed by kynureninase: 111142104.
  L-Kynurenine <=> 4-(2-Aminophenyl)-2,4-dioxobutanoate. L-Kynurenine + 2-Oxoglutarate <=> 4-(2-Aminophenyl)-2,4-dioxobutanoate + L-Glutamate (R01956, EC 2.6.1.7). Catalysed by kynurenine---oxoglutarate transaminase / cysteine-S-conjugate beta-lyase / glutamine---phenylpyruvate transaminase: 111143247, 111145541; kynurenine/2-aminoadipate aminotransferase: 111156402.
  3-Hydroxyanthranilate <=> Cinnavalininate. 2 3-Hydroxyanthranilate + 4 Oxygen <=> Cinnavalininate + 2 Superoxide + 2 Hydrogen peroxide + 2 H+ (R02670, EC 1.11.1.6). Catalysed by catalase: 111149443.
  Nicotinate D-ribonucleotide <=> Nicotinate. Nicotinate D-ribonucleotide + Diphosphate + ADP + Orthophosphate <=> Nicotinate + 5-Phospho-alpha-D-ribose 1-diphosphate + ATP + H2O + H+ (R01724, EC 6.3.4.21). Catalysed by nicotinate phosphoribosyltransferase: 111146586.
  Nicotinamide <=> 1-Methylnicotinamide. S-Adenosyl-L-methionine + Nicotinamide + H+ <=> S-Adenosyl-L-homocysteine + 1-Methylnicotinamide (R01269, EC 2.1.1.1). Catalysed by nicotinamide N-methyltransferase: 111153899.
  1-Methylnicotinamide <=> N1-Methyl-4-pyridone-5-carboxamide. 1-Methylnicotinamide + Oxygen + H2O <=> N1-Methyl-4-pyridone-5-carboxamide + Hydrogen peroxide + H+ (R04085, EC 1.2.3.1). Catalysed by aldehyde oxidase: 111141059, 111142784, 111153602.
  1-Methylnicotinamide <=> N1-Methyl-2-pyridone-5-carboxamide. 1-Methylnicotinamide + Oxygen + H2O <=> N1-Methyl-2-pyridone-5-carboxamide + Hydrogen peroxide + H+ (R08408, EC 1.2.3.1). Catalysed by aldehyde oxidase: 111141059, 111142784, 111153602.
  Nicotinate D-ribonucleotide <=> Deamino-NAD+. Deamino-NAD+ + H2O <=> AMP + Nicotinate D-ribonucleotide (R03004, EC 3.6.1.22, 3.6.1.9). Catalysed by ectonucleotide pyrophosphatase/phosphodiesterase family member 1/3: 111147510, 111147804; NAD+ diphosphatase: NUDT13 (111144803), NUDT12 (111148306).
  Nicotinate D-ribonucleotide <=> Nicotinate D-ribonucleoside. Nicotinate D-ribonucleotide + H2O <=> Nicotinate D-ribonucleoside + Orthophosphate (R03346, EC 3.1.3.5). Catalysed by 5'-nucleotidase: 111139273, 111143569, 111144716, 111154161, 111160332; 5'-nucleotidase: 111147462.
  Nicotinate D-ribonucleoside <=> Nicotinate. Nicotinate D-ribonucleoside + Orthophosphate <=> Nicotinate + alpha-D-Ribose 1-phosphate + H+ (R02295, EC 2.4.2.1). Catalysed by purine-nucleoside phosphorylase: PNP.
  Nicotinate D-ribonucleotide <=> Nicotinate D-ribonucleoside. Nicotinate D-ribonucleotide + ADP <=> Nicotinate D-ribonucleoside + ATP (R03347, EC 2.7.1.173). Catalysed by nicotinamide/nicotinate riboside kinase: 111153607.
  NAD+ <=> Nicotinamide. NAD+ + H2O <=> Nicotinamide + ADP-ribose (R00102, EC 3.2.2.6). Catalysed by ADP-ribosyl cyclase 1: 111149296; ADP-ribosyl cyclase 2: 111149117; NAD(+) hydrolase SARM1: SARM1 (111151330).
  NAD+ <=> NADP+. ATP + NAD+ <=> ADP + NADP+ (R00104, EC 2.7.1.23). Catalysed by NAD+ kinase: 111140960, 111154623.
